Tyrosine metabolism in Janibacter melonis
Subsystem of 262209.27 (emmamglass/ProbioticsAndWomensHealth), a genome-scale metabolic model of Janibacter melonis. It holds 9 reactions and 17 genes.
The model file names no subsystems; reactions are grouped by the subsystem or pathway that their identifiers have in BiGG, VMH, KEGG or MetaCyc, so a group may be only a fragment of its pathway.
Gene identifiers with a prefix, such as sai:Saci_2126, appear to be sequence matches in KEGG and can belong to other species.

1. 3,4-Dihydroxyphenylglycolaldehyde Reductase (rxn38318_c), EC 1.1.1.1
   3,4-Dihydroxymandelaldehyde + NADH + H+ ⇌ 3,4-Dihydroxyphenylethyleneglycol + NAD  (cytosol)
   Genes: sai:Saci_2126 or mdx:BTO20_12475 or msm:MSMEG_6616 or lil:LA_0325 or hya:HY04AAS1_1631 or jme:EEW87_17020 or jme:EEW87_001140 or rpa:RPA2018 or tvo:TVG1348694 or nfa:NFA_12770

2. 3,4-Dihydroxy-L-Phenylalanine:Oxygen 4,5-Oxidoreductase (Recyclizing) (rxn01494_c), EC 1.13.11.-, 1.13.11.29
   L-Dopa + O2 → 4-(L-Alanin-3-yl)-2-hydroxy-cis,cis-muconate 6-semialdehyde + H+  (cytosol)
   Genes: jme:EEW87_002485 or mtv:RVBD_0781

3. Homogentisate 1,2-dioxygenase (rxn32572_c), EC 1.13.11.5
   Homogentisate + O2 → 4-Maleylacetoacetate + H+  (cytosol)
   Genes: jme:EEW87_004550

4. L Tyrosine Carboxy Lyase Tyramine Forming (rxn31401_c), EC 4.1.1.25, 4.1.1.28
   H+ + L-Tyrosine → Tyramine + CO2  (cytosol)
   Genes: ato:CIW82_12415

5. 3,4-Dihydroxy-L-Phenylalanine Carboxy-Lyase (rxn01499_c), EC 4.1.1.25, 4.1.1.28
   H+ + L-Dopa → Dopamine + CO2  (cytosol)
   Genes: ato:CIW82_12415

6. 4-Fumarylacetoacetate fumarylhydrola (rxn38106_c), EC 3.7.1.2
   Fumarylacetoacetate + H2O → H+ + Fumarate + Acetoacetate  (cytosol)
   Genes: jme:EEW87_004540

7. 5-Oxopent-3-ene-1,2,5-tricarboxylate carboxy-lyase (rxn03041_c), EC 4.1.1.68
   5-Carboxy-2-oxohept-3-enedioate + H+ → 2-Hydroxyhepta-2,4-dienedioate + CO2  (cytosol)
   Genes: sti:Sthe_2803

8. rxn02885 (rxn02885_c), EC 5.3.2.M1, 5.3.3.-
   2-Oxohept-3-enedioate ⇌ 2-Hydroxyhepta-2,4-dienedioate  (cytosol)
   Genes: sti:Sthe_2803

9. 3-Fumarylpyruvate Fumarylhydrolase (rxn00801_c), EC 3.7.1.-, 3.7.1.20, 3.7.1.5
   3-Fumarylpyruvate + H2O → Pyruvate + H+ + Fumarate  (cytosol)
   Genes: jme:EEW87_000555